Pentose and glucuronate interconversions in Anaeromassilibacillus senegalensis
Subsystem of 1673717.0 (lanl/friendlyNets), a genome-scale metabolic model of Anaeromassilibacillus senegalensis. It holds 3 reactions and 3 genes.
The model file names no subsystems; reactions are grouped by the subsystem or pathway that their identifiers have in BiGG, VMH, KEGG or MetaCyc, so a group may be only a fragment of its pathway.

1. ATP:D-xylulose 5-phosphotransferase, EC 2.7.1.17
   D-Lyxulose + ATP → D-Xylulose5-phosphate + ADP + H+  (cytosol)
   Genes: WP_195891811.1

2. UTP:alpha-D-glucose-1-phosphate uridylyltransferase, EC 2.7.7.9
   UTP + Glucose-1-phosphate → PPi + UDP-glucose  (cytosol)
   Genes: WP_050698351.1

3. UDP-glucose:NAD+ 6-oxidoreductase, EC 1.1.1.22
   2 NAD + H2O + UDP-glucose ⇌ 2 NADH + UDPglucuronate + 3 H+  (cytosol)
   Genes: WP_050697804.1

Genes: WP_050697804.1, WP_195891811.1, WP_050698351.1